# Cardiolipin Biosynthesis CL(i-12:0/i-22:0/i-12:0/i-24:0) (SMP0054418, PW055326)

Organism: Homo sapiens
Category: Disease

## Summary
Cardiolipin (CL) is an important component of the inner mitochondrial membrane where it constitutes about 20% of the total lipid composition. It is essential for the optimal function of numerous enzymes that are involved in mitochondrial energy metabolism. (Wikipedia) Cardiolipin biosynthesis occurs mainly in the mitochondria, but there also exists an alternative synthesis route for CDP-diacylglycerol that takes place in the endoplasmic reticulum. This second route may supplement this pathway. All membrane-localized enzymes are coloured dark green in the image. First, dihydroxyacetone phosphate (or glycerone phosphate) from glycolysis is used by the cytosolic enzyme glycerol-3-phosphate dehydrogenase [NAD(+)] to synthesize sn-glycerol 3-phosphate. Second, the mitochondrial outer membrane enzyme glycerol-3-phosphate acyltransferase esterifies an acyl-group to the sn-1 position of sn-glycerol 3-phosphate to form 1-acyl-sn-glycerol 3-phosphate (lysophosphatidic acid or LPA). Third, the enzyme 1-acyl-sn-glycerol-3-phosphate acyltransferase converts LPA into phosphatidic acid (PA or 1,2-diacyl-sn-glycerol 3-phosphate) by esterifying an acyl-group to the sn-2 position of the glycerol backbone. PA is then transferred to the inner mitochondrial membrane to continue cardiolipin synthesis. Fourth, magnesium-dependent phosphatidate cytidylyltransferase catalyzes the conversion of PA into CDP-diacylglycerol. Fifth, CDP-diacylglycerol--glycerol-3-phosphate 3-phosphatidyltransferase synthesizes phosphatidylglycerophosphate (PGP). Sixth, phosphatidylglycerophosphatase and protein-tyrosine phosphatase dephosphorylates PGP to form phosphatidylglycerol (PG). Last, cardiolipin synthase catalyzes the synthesis of cardiolipin by transferring a phosphatidyl group from a second CDP-diacylglycerol to PG. It requires a divalent metal cation cofactor. Newly synthesized cardiolipins undergo remodeling, a process carried out by the enzyme tafazzin. A mutated tafazzin gene disrupts this post-synthetic remodeling and causes Barth syndrome (BTHS), an X-linked human disease (PMID: 16973164). BTHS patients seem to lack acyl specificity and consequently, many potential cardiolipin species can exist (PMID: 16226238).

## Steps
1. NADH + Dihydroxyacetone phosphate + Hydrogen Ion => NAD + Glycerol 3-phosphate; catalyst: Glycerol-3-phosphate dehydrogenase [NAD(+)], cytoplasmic (GPD1)
2. Isododecanoyl-CoA + Glycerol 3-phosphate => Coenzyme A + LPA(i-12:0/0:0); catalyst: Glycerol-3-phosphate acyltransferase 1, mitochondrial (GPAM)
3. LPA(i-12:0/0:0) + Isodocosanoyl-CoA => Coenzyme A + PA(i-12:0/i-22:0); catalyst: 1-acyl-sn-glycerol-3-phosphate acyltransferase epsilon (AGPAT5)
4. PA(i-12:0/i-22:0) + Cytidine triphosphate => CDP-DG(i-12:0/i-22:0) + Pyrophosphate; catalyst: Phosphatidate cytidylyltransferase 2 (CDS2); EC 2.7.7.41
5. CDP-DG(i-12:0/i-22:0) + Glycerol 3-phosphate => Cytidine monophosphate + PGP(i-12:0/i-22:0); catalyst: CDP-diacylglycerol--glycerol-3-phosphate 3-phosphatidyltransferase, mitochondrial (PGS1); EC 2.7.8.5
6. Water + PGP(i-12:0/i-22:0) => PG(i-12:0/i-22:0) + Phosphate; catalyst: Phosphatidylglycerophosphatase and protein-tyrosine phosphatase 1 (PTPMT1)
7. PG(i-12:0/i-22:0) + CDP-DG(i-12:0/i-24:0) => Cytidine monophosphate + CL(i-12:0/i-22:0/i-12:0/i-24:0); catalyst: Cardiolipin synthase (CRLS1)

## Linked pathways
Glycolysis via Dihydroxyacetone phosphate

## Proteins
Phosphatidate cytidylyltransferase 2 (CDS2, O95674); Cardiolipin synthase (CRLS1, Q9UJA2); CDP-diacylglycerol--glycerol-3-phosphate 3-phosphatidyltransferase, mitochondrial (PGS1, Q32NB8); Glycerol-3-phosphate acyltransferase 1, mitochondrial (GPAM, Q9HCL2); Glycerol-3-phosphate dehydrogenase [NAD(+)], cytoplasmic (GPD1, P21695); Phosphatidylglycerophosphatase and protein-tyrosine phosphatase 1 (PTPMT1, Q8WUK0); 1-acyl-sn-glycerol-3-phosphate acyltransferase epsilon (AGPAT5, Q9NUQ2)

## Metabolites
CDP-DG(i-12:0/i-22:0); CDP-DG(i-12:0/i-24:0); CL(i-12:0/i-22:0/i-12:0/i-24:0); Coenzyme A; Cytidine monophosphate; Cytidine triphosphate; Dihydroxyacetone phosphate; Glycerol 3-phosphate; Hydrogen Ion; Isodocosanoyl-CoA; Isododecanoyl-CoA; LPA(i-12:0/0:0); NAD; NADH; PA(i-12:0/i-22:0); PG(i-12:0/i-22:0); PGP(i-12:0/i-22:0); Phosphate; Pyrophosphate; Water

## References
PMID 16678169, PMID 21173190, PMID 22409430, PMID 18238778, PMID 16460752, PMID 24549054, PMID 7772607, PMID 14702039, PMID 17974005